Borkfalkia_sp904373255_corn_gapFilled_adapted (ParkinsonLab/Chicken_microbiome): pentose phosphate pathway (non-oxidative branch)
Organism: an organism or community that the file does not name
13 reactions and 1 gene.

1. Ribulose Phosphate 3 Epimerase, EC 5.1.3.1
   L-ribulose-5-phosphate <-> L-Xylulose 5-phosphate  (cytosol)

2. D-ribose-5-phosphate aldose-ketose-isomerase, EC 5.3.1.6
   ribose-5-phosphate <-> D-Ribulose5-phosphate  (cytosol)

3. D-Ribulose-5-phosphate 3-epimerase, EC 5.1.3.1
   D-Ribulose5-phosphate <-> D-Xylulose5-phosphate  (cytosol)

4. D-Fructose 6-phosphate:D-glyceraldehyde-3-phosphate glycolaldehyde transferase, EC 2.2.1.1
   D-fructose-6-phosphate + Glyceraldehyde3-phosphate <-> D-Xylulose5-phosphate + D-Erythrose4-phosphate  (cytosol)
   Genes: k141_331_4567_6534

5. Sedoheptulose-7-phosphate:D-glyceraldehyde-3-phosphate glycolaldehyde transferase, EC 2.2.1.1
   Glyceraldehyde3-phosphate + Sedoheptulose7-phosphate <-> ribose-5-phosphate + D-Xylulose5-phosphate  (cytosol)
   Genes: k141_331_4567_6534

6. sedoheptulose-7-phosphate:D-glyceraldehyde-3-phosphate glycolaldehydetransferase, EC 2.2.1.1
   ribose-5-phosphate + Aminofructose 6-phosphate <-> Sedoheptulose7-phosphate + Iminoerythrose 4-phosphate  (cytosol)
   Genes: k141_331_4567_6534

7. D-Sedoheptulose-7-phosphate:thiamin diphosphate glycolaldehydetransferase, EC 2.2.1.1
   TPP + Sedoheptulose7-phosphate <-> ribose-5-phosphate + 2-(1,2-Dihydroxyethyl)-TPP  (cytosol)
   Genes: k141_331_4567_6534

8. D-xylulose-5-phosphate:thiamin diphosphate glycolaldehydetransferase, EC 2.2.1.1
   TPP + D-Xylulose5-phosphate <-> Glyceraldehyde3-phosphate + 2-(1,2-Dihydroxyethyl)-TPP  (cytosol)
   Genes: k141_331_4567_6534

9. Sedoheptulose-7-phosphate:D-glyceraldehyde-3-phosphate glycolaldehyde transferase, EC 2.2.1.1
   Glyceraldehyde3-phosphate + Sedoheptulose7-phosphate <-> D-Xylulose5-phosphate + alpha-D-Ribose 5-phosphate  (cytosol)
   Genes: k141_331_4567_6534

10. beta-D-Fructose 6-phosphate:D-glyceraldehyde-3-phosphate glycolaldehyde transferase, EC 2.2.1.1
   Glyceraldehyde3-phosphate + 6-O-phosphonato-beta-D-fructofuranose <-> D-Xylulose5-phosphate + D-Erythrose4-phosphate  (cytosol)
   Genes: k141_331_4567_6534

11. D-ribose-5-phosphate aldose-ketose-isomerase, EC 5.3.1.6
   alpha-D-Ribose 5-phosphate <-> D-Ribulose5-phosphate  (cytosol)

12. sedoheptulose-7-phosphate:D-glyceraldehyde-3-phosphate glycolaldehydetransferase, EC 2.2.1.1
   Aminofructose 6-phosphate + alpha-D-Ribose 5-phosphate <-> Sedoheptulose7-phosphate + Iminoerythrose 4-phosphate  (cytosol)
   Genes: k141_331_4567_6534

13. D-Sedoheptulose-7-phosphate:thiamin diphosphate glycolaldehydetransferase, EC 2.2.1.1
   TPP + Sedoheptulose7-phosphate <-> 2-(1,2-Dihydroxyethyl)-TPP + alpha-D-Ribose 5-phosphate  (cytosol)
   Genes: k141_331_4567_6534